4-methyl-proline biosynthesis in an organism or community that the file does not name
Subsystem of metaCycRxns (SysBioChalmers/RAVEN), a genome-scale metabolic model of an organism or community that the file does not name. It holds 5 reactions.

- 2-Oxoglutarate + L-Leucine + O2 => CO2 + 5-hydroxy-leucine + Succinate. L-leucine 5-hydroxylase, no gene assigned. PMID 23451921.
- 2-Oxoglutarate + 5-hydroxy-leucine + O2 => CO2 + 2-amino-5,5-dihydroxy-4-methyl-pentanoic acid + Succinate. RXN-16489, no gene assigned. PMID 23451921.
- 2-amino-5,5-dihydroxy-4-methyl-pentanoic acid => 3-methyl-delta1-pyrroline-5-carboxylic acid + H+ + 2 H2O. RXN-16490, no gene assigned. PMID 23451921.
- 3-methyl-delta1-pyrroline-5-carboxylic acid + NADH + 2 H+ => 4-methyl-proline + NAD. RXN-16491, no gene assigned. PMID 23451921.
- 4-methyl-proline + NADH-P-OR-NOP + O2 + H+ => 3-hydroxy-4-methyl-L-proline + NAD(P)+ + H2O. RXN-16492, no gene assigned. PMID 23451921.